One subsystem of Latilactobacillus_curvatus_ELA204093__testmultiplegenomes.RAST.fbamodel (TheMEMOLab/SalmonMicrobialGenomeAtlas_SMGA), a genome-scale metabolic model of Latilactobacillus curvatus: 4 reactions and 3 genes.
The model file names no subsystems; reactions are grouped by the subsystem or pathway that their identifiers have in BiGG, VMH, KEGG or MetaCyc, so a group may be only a fragment of its pathway.

1. hydrogen-peroxide:hydrogen-peroxide oxidoreductase, EC 1.11.1.21, 1.11.1.6
   2 H2O + O2 => 2 H2O2  (cytosol_0)
   Genes: Latilactobacillus_curvatus_ELA204093__testmultiplegenomes.RAST.CDS.582

2. Glycerate NAD plus oxidoreductase, EC 1.1.1.60
   NAD + Glycerate <=> NADH + H+ + Tartronate semialdehyde  (cytosol_0)
   Genes: Latilactobacillus_curvatus_ELA204093__testmultiplegenomes.RAST.CDS.847

3. Glycerate NADP plus oxidoreductase, EC 1.1.1.60
   NADP + Glycerate <=> NADPH + H+ + Tartronate semialdehyde  (cytosol_0)
   Genes: Latilactobacillus_curvatus_ELA204093__testmultiplegenomes.RAST.CDS.847

4. 2-Phosphoglycolate phosphohydrolase, EC 3.1.3.18
   H2O + 2-Phosphoglycolate => Phosphate + Glycolate  (cytosol_0)
   Genes: Latilactobacillus_curvatus_ELA204093__testmultiplegenomes.RAST.CDS.439

Subsystem: Glyoxylate and dicarboxylate metabolism